Primary bile acid biosynthesis in Anabaena sp. 90
Subsystem of Anabaena_sp__90_net_KBase_model (jackmeersman/ComputationalBiologyResearch), a genome-scale metabolic model of Anabaena sp. 90. It holds 6 reactions and 8 genes.
The model file names no subsystems; reactions are grouped by the subsystem or pathway that their identifiers have in BiGG, VMH, KEGG or MetaCyc, so a group may be only a fragment of its pathway.

- H2O + Taurochenodeoxycholate <=> Taurine + Chenodiol in the cytosol_0. chenodeoxycholoyltaurine amidohydrolase (EC 3.5.1.24, 3.5.1.74), encoded by kb|g.26751.CDS.2904 or kb|g.26751.CDS.2572 or kb|g.26751.CDS.4008 or kb|g.26751.CDS.3548 or kb|g.26751.CDS.3927 or kb|g.26751.CDS.3354 or kb|g.26751.CDS.455.
- H2O + Taurocholate <=> Taurine + Cholate in the cytosol_0. Taurocholate amidohydrolase (EC 3.5.1.24), encoded by kb|g.26751.CDS.3927 or kb|g.26751.CDS.455 or kb|g.26751.CDS.3354 or kb|g.26751.CDS.2904 or kb|g.26751.CDS.2572 or kb|g.26751.CDS.4008 or kb|g.26751.CDS.3548.
- H2O + Glycocholate <=> Glycine + Cholate in the cytosol_0. Glycocholate amidohydrolase (EC 3.5.1.24), encoded by kb|g.26751.CDS.2572 or kb|g.26751.CDS.2904 or kb|g.26751.CDS.3548 or kb|g.26751.CDS.4008 or kb|g.26751.CDS.3354 or kb|g.26751.CDS.455 or kb|g.26751.CDS.3927.
- H2O + Glycochenodeoxycholate <=> Glycine + Chenodiol in the cytosol_0. Glycochenodeoxycholate amidohydrolase (EC 3.5.1.24), encoded by kb|g.26751.CDS.3548 or kb|g.26751.CDS.4008 or kb|g.26751.CDS.2572 or kb|g.26751.CDS.2904 or kb|g.26751.CDS.3927 or kb|g.26751.CDS.3354 or kb|g.26751.CDS.455.
- NAD + 3alpha,7alpha,12alpha,24-Tetrahydroxy-5beta-cholestanoyl-CoA <=> NADH + H+ + 3alpha,7alpha,12alpha-Trihydroxy-5beta-24-oxocholestanoyl-CoA in the cytosol_0. 3alpha 7alpha 12alpha 24 tetrahydroxy 5beta cholestanoyl CoA NAD oxidoreductase (EC 1.1.1.35), encoded by kb|g.26751.CDS.4234.
- NAD + 3alpha,7alpha,24-Trihydroxy-5beta-cholestanoyl-CoA <=> NADH + H+ + 3alpha,7alpha-Dihydroxy-5beta-24-oxocholestanoyl-CoA in the cytosol_0. 3alpha 7alpha 24 trihydroxy 5beta cholestanoyl CoA NAD oxidoreductase (EC 1.1.1.35), encoded by kb|g.26751.CDS.4234.

Genes: kb|g.26751.CDS.2904, kb|g.26751.CDS.2572, kb|g.26751.CDS.4008, kb|g.26751.CDS.3548, kb|g.26751.CDS.3927, kb|g.26751.CDS.3354, kb|g.26751.CDS.455, kb|g.26751.CDS.4234